Pathway: RNA polymerase - Staphylococcus pseudintermedius ED99
KEGG pathway sdt03020
Organism: Staphylococcus pseudintermedius ED99 (Prokaryotes > Bacteria > Bacilli > Staphylococcus)
Projected from a reference pathway through KEGG orthologs, so not all of it need apply to this organism.
Class: Genetic Information Processing > Transcription

## Genes
  rpoB (SPSE_2243): DNA-directed RNA polymerase, beta subunit [K03043; EC 2.7.7.6]
  rpoC (SPSE_2242): DNA-directed RNA polymerase, beta' subunit [K03046; EC 2.7.7.6]
  rpoA (SPSE_0598): DNA-directed RNA polymerase, alpha subunit [K03040; EC 2.7.7.6]
  rpoZ (SPSE_1591): DNA-directed RNA polymerase, omega subunit [K03060; EC 2.7.7.6]
  rpoE (SPSE_0695): DNA-directed RNA polymerase, delta subunit [K03048]
